Reactions with no subsystem in Rhizobium etli (strain CIAT 652) (part 2 of 8)
Subsystem of Path2Models BMID000000142010, a genome-scale metabolic model of Rhizobium etli (strain CIAT 652). It holds 977 reactions and 851 genes.

- 6 H2O + a [citrate-lyase] (acetyl form) <=> 6 acetate + a [citrate-lyase] (thiol form) in the intracellular. MNXR20227_i (EC 3.1.2.16), no gene assigned.
- citrate + a [citrate-lyase] (acetyl form) <=> a [citrate-lyase] (citryl form) + acetate in the intracellular. MNXR20229_i (EC 2.8.3.10), encoded by MetaCyc_GH4T_4377_MONOMER.
- oxaloacetate + a [citrate-lyase] (acetyl form) <=> a [citrate-lyase] (citryl form) in the intracellular. MNXR20228_i (EC 4.1.3.34), encoded by MetaCyc_GH4T_4377_MONOMER.
- 2 H(+) + acetate + L-selenocysteine zwitterion <=> H(+) + O-acetyl-L-serine zwitterion + hydrogen selenide in the intracellular. O3-Acetyl-L-serine acetate-lyase (adding hydrogen sulfide) (EC 2.5.1.47), encoded by MetaCyc_GH4T_364_MONOMER or MetaCyc_GH4T_1862_MONOMER.
- H(+) + NADPH + glutathioselenol(1-) <=> NADP(+) + glutathione + hydrogen selenide in the intracellular. MNXR62703_i, no gene assigned.
- H(+) + 2,4-dinitrophenyl-S-glutathione + Cl(-) <=> 1-chloro-2,4-dinitrobenzene + glutathione in the intracellular. MNXR61974_i (EC 2.5.1.18), encoded by MetaCyc_GH4T_16_MONOMER or MetaCyc_GH4T_1549_MONOMER or MetaCyc_GH4T_3217_MONOMER or MetaCyc_GH4T_4301_MONOMER or MetaCyc_GH4T_5952_MONOMER or MetaCyc_GH4T_4649_MONOMER or MetaCyc_GH4T_318_MONOMER or MetaCyc_GH4T_347_MONOMER or MetaCyc_GH4T_910_MONOMER or MetaCyc_GH4T_1097_MONOMER or MetaCyc_GH4T_1232_MONOMER or MetaCyc_GH4T_1238_MONOMER or MetaCyc_GH4T_1287_MONOMER or MetaCyc_GH4T_1370_MONOMER or MetaCyc_GH4T_2415_MONOMER or MetaCyc_GH4T_2522_MONOMER.
- glutathione + 4-hydroxynon-2-enal <=> 4-hydroxy-2-nonenal-glutathione conjugate in the intracellular. MNXR63158_i (EC 2.5.1.18), encoded by MetaCyc_GH4T_16_MONOMER or MetaCyc_GH4T_1549_MONOMER or MetaCyc_GH4T_3217_MONOMER or MetaCyc_GH4T_4301_MONOMER or MetaCyc_GH4T_5952_MONOMER or MetaCyc_GH4T_4649_MONOMER or MetaCyc_GH4T_318_MONOMER or MetaCyc_GH4T_347_MONOMER or MetaCyc_GH4T_910_MONOMER or MetaCyc_GH4T_1097_MONOMER or MetaCyc_GH4T_1232_MONOMER or MetaCyc_GH4T_1238_MONOMER or MetaCyc_GH4T_1287_MONOMER or MetaCyc_GH4T_1370_MONOMER or MetaCyc_GH4T_2415_MONOMER or MetaCyc_GH4T_2522_MONOMER.
- glutathione + RX <=> HX + a glutathione-toxin conjugate in the intracellular. MNXR20437_i (EC 2.5.1.18), encoded by MetaCyc_GH4T_16_MONOMER or MetaCyc_GH4T_1549_MONOMER or MetaCyc_GH4T_3217_MONOMER or MetaCyc_GH4T_4301_MONOMER or MetaCyc_GH4T_5952_MONOMER or MetaCyc_GH4T_4649_MONOMER or MetaCyc_GH4T_318_MONOMER or MetaCyc_GH4T_347_MONOMER or MetaCyc_GH4T_910_MONOMER or MetaCyc_GH4T_1097_MONOMER or MetaCyc_GH4T_1232_MONOMER or MetaCyc_GH4T_1238_MONOMER or MetaCyc_GH4T_1287_MONOMER or MetaCyc_GH4T_1370_MONOMER or MetaCyc_GH4T_2415_MONOMER or MetaCyc_GH4T_2522_MONOMER.
- hypoglycin A + glutathione <=> hypoglycin B + L-cysteinylglycine in the intracellular. MNXR23659_i (EC 2.3.2.2), encoded by MetaCyc_GH4T_2203_MONOMER or MetaCyc_GH4T_3785_MONOMER.
- H(+) + NADPH + selenodiglutathione(2-) <=> H(+) + NADP(+) + glutathione + glutathioselenol(1-) in the intracellular. MNXR62701_i, no gene assigned.
- 3 H(+) + selenous acid + AMP + glutathione disulfide(2-) <=> 2 H(+) + adenosine 5'-phosphoselenate + 2 glutathione in the intracellular. MNXR62674_i (EC 1.8.4.9), no gene assigned.
- H2O + S-(2-hydroxyacyl)glutathione <=> glutathione + 2-hydroxy carboxylate in the intracellular. S-(2-Hydroxyacyl)glutathione hydrolase (EC 3.1.2.6), encoded by MetaCyc_GH4T_4082_MONOMER.
- elemental sulfur + glutathione <=> S-sulfanylglutathionate(1-) in the intracellular. MNXR24790_i, no gene assigned.
- 6 H(+) + 4 Fe(2+) + glutathione + HSO(3)(-) <=> H(+) + 4 Fe(3+) + 3 H2O + S-sulfanylglutathionate(1-) in the intracellular. MNXR24786_i, no gene assigned.
- glutathione + intracellular S0 <=> S-sulfanylglutathionate(1-) in the intracellular. MNXR23095_i, no gene assigned.
- 2 H(+) + 2 S-sulfanylglutathionate(1-) <=> bisorganyltrisulfane + hydrogen sulfide in the intracellular. MNXR37333_i, no gene assigned.
- 2 5'-deoxyadenosine + 2 L-methionine zwitterion + a [lipoyl-carrier protein] N6-lipoyl-L-lysine <=> 2 S-adenosyl-L-methionine + a [lipoyl-carrier protein] N6-octanoyl-L-lysine + 2 hydrogen sulfide in the intracellular. MNXR63990_i (EC 2.8.1.8), encoded by MetaCyc_GH4T_2037_MONOMER.
- an octanoyl-[acp] + lipoylprotein <=> a [lipoyl-carrier protein] N6-octanoyl-L-lysine + holo-[acyl-carrier protein] in the intracellular. MNXR63989_i (EC 2.3.1.181), encoded by MetaCyc_GH4T_2332_MONOMER.
- a [glycine-cleavage complex H protein] N6-octanoyl-L-lysine + lipoylprotein <=> a [lipoyl-carrier protein] N6-octanoyl-L-lysine + glycine cleavage system lipoyl carrier in the intracellular. MNXR62756_i (EC 2.3.1.-), no gene assigned.
- ATP + octanoate + lipoylprotein <=> diphosphate(3-) + AMP + a [lipoyl-carrier protein] N6-octanoyl-L-lysine in the intracellular. MNXR63877_i, no gene assigned.
- diphosphate(3-) + AMP + a (R)-2-hydroxy straight chain 2,3,4-saturated fatty acyl CoA <=> CoA + ATP + a (R)-2-hydroxy straight chain 2,3,4-saturated fatty acid in the intracellular. MNXR64146_i (EC 6.2.1.-), no gene assigned.
- 4-hydroxybenzoate + all-trans-Heptaprenyl diphosphate <=> diphosphate(3-) + 3-heptaprenyl-4-hydroxybenzoate in the intracellular. MNXR63715_i (EC 2.5.1.39), encoded by MetaCyc_GH4T_985_MONOMER.
- H(+) + diphosphate(3-) + 3-decaprenyl-4-hydroxybenzoate <=> 4-hydroxybenzoate + all-trans-decaprenyl diphosphate in the intracellular. MNXR56197_i (EC 2.5.1.39), encoded by MetaCyc_GH4T_985_MONOMER.
- 4-hydroxybenzoate + a polyisoprenyl diphosphate <=> diphosphate(3-) + a 4-hydroxy-3-polyprenylbenzoate in the intracellular. MNXR21421_i (EC 2.5.1.39), encoded by MetaCyc_GH4T_985_MONOMER.
- 2 H(+) + 2-Methyl-4-amino-5-hydroxymethylpyrimidine diphosphate + (R,Z)- 2-(2-carboxy-4-methylthiazol-5(2H)-ylidene)ethyl phosphate <=> diphosphate(3-) + CO(2) + thiamine(1+) monophosphate(2-) in the intracellular. MNXR62641_i (EC 2.5.1.3), encoded by MetaCyc_GH4T_6054_MONOMER or MetaCyc_GH4T_4666_MONOMER or MetaCyc_GH4T_3775_MONOMER.
- a cis,cis-delta11,23-3-oxo-C42:2-[acp] + CO(2) + holo-[acyl-carrier protein] <=> a cis,cis-delta9,21-C40:2-[acp] + a malonyl-[acp] in the intracellular. MNXR64070_i (EC 2.3.1.179), encoded by MetaCyc_GH4T_1512_MONOMER or MetaCyc_GH4T_2171_MONOMER or MetaCyc_GH4T_2577_MONOMER.
- a cis,cis-delta3,21-C40:2-[acp] + a malonyl-[acp] <=> a cis,cis-delta5,23-3-oxo-C42:2-[acp] + CO(2) + holo-[acyl-carrier protein] in the intracellular. MNXR64081_i (EC 2.3.1.179), encoded by MetaCyc_GH4T_1512_MONOMER or MetaCyc_GH4T_2171_MONOMER or MetaCyc_GH4T_2577_MONOMER.
- H(+) + a cis,cis-delta5,23-3-oxo-C42:2-[acp] + NADPH <=> a cis,cis-delta5,23-3-hydroxyC42:2-[acp] + NADP(+) in the intracellular. MNXR64024_i (EC 1.1.1.100), encoded by MetaCyc_GH4T_5034_MONOMER or MetaCyc_GH4T_5061_MONOMER or MetaCyc_GH4T_943_MONOMER or MetaCyc_GH4T_5948_MONOMER or MetaCyc_GH4T_6096_MONOMER or MetaCyc_GH4T_1174_MONOMER or MetaCyc_GH4T_1402_MONOMER or MetaCyc_GH4T_1510_MONOMER or MetaCyc_GH4T_1849_MONOMER or MetaCyc_GH4T_2828_MONOMER or MetaCyc_GH4T_3163_MONOMER or MetaCyc_GH4T_3596_MONOMER or MetaCyc_GH4T_3609_MONOMER or MetaCyc_GH4T_3964_MONOMER or MetaCyc_GH4T_3972_MONOMER or MetaCyc_GH4T_4000_MONOMER or MetaCyc_GH4T_4012_MONOMER.
- H(+) + NADPH + 4-nitrobenzaldehyde <=> NADP(+) + 4-nitrobenzyl alcohol in the intracellular. MNXR63883_i (EC 1.1.1.91), no gene assigned.
- H(+) + a quinone + NADPH <=> a quinol + NADP(+) in the intracellular. NADPH:quinone oxidoreductase (EC 1.6.5.10, 1.6.5.2), encoded by MetaCyc_GH4T_4512_MONOMER or MetaCyc_GH4T_5190_MONOMER or MetaCyc_GH4T_314_MONOMER or MetaCyc_GH4T_1224_MONOMER.
- H(+) + cobalt-precorrin-6A + NADPH <=> cobalt-precorrin-6B + NADP(+) in the intracellular. MNXR1262_i, no gene assigned.
- H(+) + S-adenosyl-L-homocysteine + cobalt-precorrin-7 <=> S-adenosyl-L-methionine + cobalt-precorrin-6B in the intracellular. MNXR17541_i (EC 2.1.1.-), encoded by MetaCyc_GH4T_6161_MONOMER.
- 2 H(+) + S-adenosyl-L-homocysteine + cobalt-precorrin-6A <=> S-adenosyl-L-methionine + cobalt-precorrin-5B in the intracellular. MNXR9218_i (EC 2.1.1.195), no gene assigned.
- H2O + cobalt-precorrin-5A <=> H(+) + cobalt-precorrin-5B + acetaldehyde in the intracellular. MNXR9226_i (EC 3.7.1.12), no gene assigned.
- 2 acetaldehyde <=> acetoin in the intracellular. MNXR24604_i, encoded by MetaCyc_GH4T_5090_MONOMER.
- H(+) + pyruvate + acetaldehyde <=> acetoin + CO(2) in the intracellular. MNXR24125_i, no gene assigned.
- a cis,cis-delta15,33-C52:2-[acp] + a malonyl-[acp] <=> a cis,cis-delta17,35-3-oxo-C54:2-[acp] + CO(2) + holo-[acyl-carrier protein] in the intracellular. MNXR64090_i (EC 2.3.1.179), encoded by MetaCyc_GH4T_1512_MONOMER or MetaCyc_GH4T_2171_MONOMER or MetaCyc_GH4T_2577_MONOMER.
- H(+) + a cis,cis-delta17,35-3-oxo-C54:2-[acp] + NADPH <=> a cis,cis-delta17,35-3-hydroxyC54:2-[acp] + NADP(+) in the intracellular. MNXR64025_i (EC 1.1.1.100), encoded by MetaCyc_GH4T_5034_MONOMER or MetaCyc_GH4T_5061_MONOMER or MetaCyc_GH4T_943_MONOMER or MetaCyc_GH4T_5948_MONOMER or MetaCyc_GH4T_6096_MONOMER or MetaCyc_GH4T_1174_MONOMER or MetaCyc_GH4T_1402_MONOMER or MetaCyc_GH4T_1510_MONOMER or MetaCyc_GH4T_1849_MONOMER or MetaCyc_GH4T_2828_MONOMER or MetaCyc_GH4T_3163_MONOMER or MetaCyc_GH4T_3596_MONOMER or MetaCyc_GH4T_3609_MONOMER or MetaCyc_GH4T_3964_MONOMER or MetaCyc_GH4T_3972_MONOMER or MetaCyc_GH4T_4000_MONOMER or MetaCyc_GH4T_4012_MONOMER.
- 2-dehydro-L-idonate + NADPH + H(+) <=> L-idonate + NADP(+) in the intracellular. RXN0-7021, no gene assigned.
- H(+) + NADPH + 5-dehydro-D-gluconate <=> L-idonate + NADP(+) in the intracellular. MNXR6719_i (EC 1.1.1.128, 1.1.1.264), encoded by MetaCyc_GH4T_4479_MONOMER.
- H(+) + NADH(2-) + 5-dehydro-D-gluconate <=> L-idonate + NAD(+) in the intracellular. MNXR21918_i (EC 1.1.1.264, 1.1.1.n8), no gene assigned.
- H(+) + NADH(2-) + keto-D-fructuronate <=> D-mannonate + NAD(+) in the intracellular. MNXR37188_i (EC 1.1.1.57), encoded by MetaCyc_GH4T_93_MONOMER.
- NADH(2-) + CO(2) + D-ribulose 5-phosphate(2-) <=> 6-phosphonatooxy-D-gluconate + NAD(+) in the intracellular. MNXR22552_i (EC 1.1.1.-), no gene assigned.
- H(+) + NADH(2-) + D-xylulose <=> xylitol + NAD(+) in the intracellular. MNXR5375_i (EC 1.1.1.9), encoded by MetaCyc_GH4T_5927_MONOMER or MetaCyc_GH4T_6001_MONOMER.
- H(+) + NADH(2-) + L-sorbopyranose <=> L-iditol + NAD(+) in the intracellular. L-iditol:NAD+ 2-oxidoreductase (EC 1.1.1.14), encoded by MetaCyc_GH4T_3131_MONOMER or MetaCyc_GH4T_5784_MONOMER.
- H(+) + NADH(2-) + keto-D-fructose <=> D-glucitol + NAD(+) in the intracellular. MNXR21907_i (EC 1.1.1.14), encoded by MetaCyc_GH4T_3131_MONOMER or MetaCyc_GH4T_5784_MONOMER.
- phytenal: C20H38O + NAD(+) + H2O <=> phytenate: C20H37O2 + NADH(2-) + 2 H(+) in the intracellular. RXN66-479, encoded by MetaCyc_GH4T_4808_MONOMER or MetaCyc_GH4T_4960_MONOMER or MetaCyc_GH4T_3382_MONOMER or MetaCyc_GH4T_3996_MONOMER or MetaCyc_GH4T_4342_MONOMER.
- H2O + fatty aldehyde + NAD(+) <=> 2 H(+) + NADH(2-) + a 2,3,4-saturated fatty acid in the intracellular. MNXR64144_i (EC 1.2.1.-), encoded by MetaCyc_GH4T_4808_MONOMER or MetaCyc_GH4T_4960_MONOMER or MetaCyc_GH4T_3382_MONOMER or MetaCyc_GH4T_3996_MONOMER or MetaCyc_GH4T_4342_MONOMER.
- diphosphate(3-) + AMP + a 2,3,4-saturated fatty acyl CoA <=> CoA + ATP + a 2,3,4-saturated fatty acid in the intracellular. MNXR61858_i (EC 6.2.1.3), encoded by MetaCyc_GH4T_4436_MONOMER or MetaCyc_GH4T_549_MONOMER.
- H2O + a 2,3,4-saturated fatty acyl CoA <=> H(+) + CoA + a 2,3,4-saturated fatty acid in the intracellular. MNXR64197_i (EC 3.1.2.2), no gene assigned.
- H(+) + NADH(2-) + 3-chlorobenzaldehyde <=> NAD(+) + 3-chlorobenzyl alcohol in the intracellular. MNXR10135_i (EC 1.1.1.90), encoded by MetaCyc_GH4T_5552_MONOMER or MetaCyc_GH4T_5338_MONOMER or MetaCyc_GH4T_5546_MONOMER.
- H2O + NAD(+) + 3-dimethylsulfoniopropionaldehyde <=> 2 H(+) + NADH(2-) + S,S-dimethyl-beta-propiothetin in the intracellular. MNXR24001_i (EC 1.2.1.3), encoded by MetaCyc_GH4T_4808_MONOMER or MetaCyc_GH4T_4960_MONOMER or MetaCyc_GH4T_3382_MONOMER or MetaCyc_GH4T_3996_MONOMER or MetaCyc_GH4T_4342_MONOMER.
- H(+) + NADH(2-) + acetoacetyl-CoA <=> (S)-3-hydroxybutanoyl-CoA(4-) + NAD(+) in the intracellular. MNXR62429_i (EC 1.1.1.35), encoded by MetaCyc_GH4T_632_MONOMER.
- H(+) + NADPH + acetoacetyl-CoA <=> (S)-3-hydroxybutanoyl-CoA(4-) + NADP(+) in the intracellular. MNXR61626_i (EC 1.1.1.157), encoded by MetaCyc_GH4T_2305_MONOMER or MetaCyc_GH4T_4063_MONOMER.
- H(+) + mercury(0) + NADP(+) <=> Hg(2+) + NADPH in the intracellular. Hg:NADP+ oxidoreductase (EC 1.16.1.1), encoded by MetaCyc_GH4T_6003_MONOMER.
- H(+) + oxalatosuccinate(3-) + NADPH <=> D-threo-isocitrate(3-) + NADP(+) in the intracellular. MNXR5632_i (EC 1.1.1.-, 1.1.1.42), encoded by MetaCyc_GH4T_2413_MONOMER.
- D-threo-isocitrate(3-) + NADP(+) <=> CO(2) + 2-oxoglutarate + NADPH in the intracellular. MNXR3069_i (EC 1.1.1.42), encoded by MetaCyc_GH4T_2413_MONOMER.
- 2 H(+) + 2-oxoglutarate + dioxygen <=> 3 CO(2) + H2O + ethene in the intracellular. 2-oxoglutarate:oxygen oxidoreductase (decarboxylating, ethylene-forming) (EC 1.13.12.19), no gene assigned.
- a cis,cis-delta3,15-C34:2-[acp] + a malonyl-[acp] <=> a cis,cis-delta5,17-3-oxo-C36:2-[acp] + CO(2) + holo-[acyl-carrier protein] in the intracellular. MNXR64030_i (EC 2.3.1.179), encoded by MetaCyc_GH4T_1512_MONOMER or MetaCyc_GH4T_2171_MONOMER or MetaCyc_GH4T_2577_MONOMER.
- H(+) + a cis,cis-delta5,17-3-oxo-C36:2-[acp] + NADPH <=> a cis,cis-delta5,17-3-hydroxyC36:2[acp] + NADP(+) in the intracellular. MNXR64058_i (EC 1.1.1.100), encoded by MetaCyc_GH4T_5034_MONOMER or MetaCyc_GH4T_5061_MONOMER or MetaCyc_GH4T_943_MONOMER or MetaCyc_GH4T_5948_MONOMER or MetaCyc_GH4T_6096_MONOMER or MetaCyc_GH4T_1174_MONOMER or MetaCyc_GH4T_1402_MONOMER or MetaCyc_GH4T_1510_MONOMER or MetaCyc_GH4T_1849_MONOMER or MetaCyc_GH4T_2828_MONOMER or MetaCyc_GH4T_3163_MONOMER or MetaCyc_GH4T_3596_MONOMER or MetaCyc_GH4T_3609_MONOMER or MetaCyc_GH4T_3964_MONOMER or MetaCyc_GH4T_3972_MONOMER or MetaCyc_GH4T_4000_MONOMER or MetaCyc_GH4T_4012_MONOMER.
- H(+) + NADPH + 5-dehydro-D-gluconate <=> D-gluconate + NADP(+) in the intracellular. D-Gluconate:NADP+ 5-oxidoreductase (EC 1.1.1.69), no gene assigned.
- AH2 + 2-dehydro-D-gluconate <=> D-gluconate + an oxidized electron acceptor in the intracellular. D-Gluconate:acceptor 2-oxidoreductase (EC 1.1.99.3), no gene assigned.
- AH2 + L-xylo-hexos-2-ulose <=> L-sorbopyranose + an oxidized electron acceptor in the intracellular. L-sorbose:acceptor 1-oxidoreductase (EC 1.1.99.32), encoded by MetaCyc_GH4T_1802_MONOMER.
- 2 H2O + linoleate + an oxidized electron acceptor <=> AH2 + oleate + dioxygen in the intracellular. MNXR58323_i (EC 1.14.19.-, 1.14.19.6), encoded by MetaCyc_GH4T_1360_MONOMER.
- H2O + carbon monoxide + an oxidized electron acceptor <=> CO(2) + AH2 in the intracellular. MNXR58298_i (EC 1.2.99.2), encoded by MetaCyc_GH4T_5454_MONOMER or MetaCyc_GH4T_5455_MONOMER.
- 2 H(+) + 2-iminoacetate + 5'-deoxyadenosine + L-methionine zwitterion + 4-methylphenol + an oxidized electron acceptor <=> S-adenosyl-L-methionine + AH2 + L-tyrosine zwitterion in the intracellular. MNXR57578_i (EC 4.1.99.19), no gene assigned.
- crotonobetainyl-CoA + AH2 <=> gamma-butyrobetainyl-CoA + an oxidized electron acceptor in the intracellular. MNXR61909_i (EC 1.3.99.-), encoded by MetaCyc_GH4T_2306_MONOMER.
- 4-(trimethylammonio)butanoate + L-carnitinyl-CoA <=> (R)-carnitine + gamma-butyrobetainyl-CoA in the intracellular. MNXR63868_i (EC 2.8.3.-), encoded by MetaCyc_GH4T_2303_MONOMER.
- diphosphate(3-) + AMP + L-carnitinyl-CoA <=> CoA + (R)-carnitine + ATP in the intracellular. MNXR62007_i (EC 6.2.1.-), no gene assigned.
- H(+) + NADH(2-) + 3-dehydrocarnitine <=> (R)-carnitine + NAD(+) in the intracellular. MNXR20192_i (EC 1.1.1.108), encoded by MetaCyc_GH4T_3028_MONOMER.
- (R)-carnitine <=> (E)-4-(trimethylammonio)but-2-enoate + H2O in the intracellular. L-carnitine hydro-lyase [4-(trimethylammonio)but-2-enoate-forming] (EC 4.2.1.89), encoded by MetaCyc_GH4T_2303_MONOMER.
- H2O + D-glyceraldehyde 3-phosphate + NAD(+) <=> 2 H(+) + NADH(2-) + 3-phospho-D-glycerate in the intracellular. MNXR22555_i (EC 1.2.1.3), encoded by MetaCyc_GH4T_4808_MONOMER or MetaCyc_GH4T_4960_MONOMER or MetaCyc_GH4T_3382_MONOMER or MetaCyc_GH4T_3996_MONOMER or MetaCyc_GH4T_4342_MONOMER.
- 2 H(+) + NADH(2-) + (2-trans-6-trans)-farnesoate <=> (2E,6E)-farnesal + H2O + NAD(+) in the intracellular. MNXR62414_i (EC 1.2.1.3), encoded by MetaCyc_GH4T_4808_MONOMER or MetaCyc_GH4T_4960_MONOMER or MetaCyc_GH4T_3382_MONOMER or MetaCyc_GH4T_3996_MONOMER or MetaCyc_GH4T_4342_MONOMER.
- H2O + octanal + NAD(+) <=> 2 H(+) + NADH(2-) + octanoate in the intracellular. MNXR20704_i (EC 1.2.1.3), encoded by MetaCyc_GH4T_4996_MONOMER or MetaCyc_GH4T_3036_MONOMER or MetaCyc_GH4T_4808_MONOMER or MetaCyc_GH4T_4960_MONOMER or MetaCyc_GH4T_3382_MONOMER or MetaCyc_GH4T_3996_MONOMER or MetaCyc_GH4T_4342_MONOMER.
- 2 H(+) + NADH(2-) + FAD <=> H(+) + FADH2 + NAD(+) in the intracellular. FADH2:NAD+ oxidoreductase (EC 1.5.1.37, 1.5.1.45), encoded by MetaCyc_GH4T_2377_MONOMER.
- H2O + fatty aldehyde + NAD(+) <=> 2 H(+) + NADH(2-) + a straight chain 2,3,4-saturated fatty acid in the intracellular. MNXR64148_i (EC 1.2.1.-), no gene assigned.
- diphosphate(3-) + AMP + a straight chain 2,3,4-saturated fatty acyl CoA <=> CoA + ATP + a straight chain 2,3,4-saturated fatty acid in the intracellular. MNXR64149_i (EC 6.2.1.-), no gene assigned.
- H(+) + NADH(2-) + D-tagaturonate <=> D-altronate + NAD(+) in the intracellular. MNXR4977_i (EC 1.1.1.58), encoded by MetaCyc_GH4T_93_MONOMER.
- H(+) + NADH(2-) + an oxidized electron acceptor <=> AH2 + NAD(+) in the intracellular. NADH:acceptor oxidoreductase (EC 1.6.99.3, 1.6.99.5), encoded by MetaCyc_GH4T_3626_MONOMER or MetaCyc_GH4T_3628_MONOMER or MetaCyc_GH4T_350_MONOMER or MetaCyc_GH4T_5554_MONOMER or MetaCyc_GH4T_1950_MONOMER or MetaCyc_GH4T_2899_MONOMER or MetaCyc_GH4T_3525_MONOMER.
- 4 H(+) + 2 4-hydroxy-1-pyrroline-2-carboxylate + AH2 <=> 2 cis-4-hydroxy-D-proline zwitterion + an oxidized electron acceptor in the intracellular. MNXR63425_i (EC 1.5.1.-), no gene assigned.
- H2O + a D-amino acid + an oxidized electron acceptor <=> H(+) + NH4(+) + AH2 + a 2-oxocarboxylate in the intracellular. D-amino-acid:(acceptor) oxidoreductase (deaminating) (EC 1.4.99.1), encoded by MetaCyc_GH4T_5064_MONOMER or MetaCyc_GH4T_5077_MONOMER or MetaCyc_GH4T_518_MONOMER or MetaCyc_GH4T_820_MONOMER.
- 2 H(+) + 3 AH2 + heme b + 3 dioxygen <=> Fe(2+) + 3 H2O + biliverdin(2-) + carbon monoxide + 3 an oxidized electron acceptor in the intracellular. MNXR61977_i (EC 1.14.99.3), encoded by MetaCyc_GH4T_3529_MONOMER.
- 2 H(+) + 2 ferrocytochrome b-561 + CO(2) <=> 2 ferricytochrome b-561 + H2O + carbon monoxide in the intracellular. MNXR61462_i (EC 1.2.2.4), encoded by MetaCyc_GH4T_5454_MONOMER or MetaCyc_GH4T_5455_MONOMER.
- H(+) + CO(2) + reduced ferredoxin <=> oxidized ferredoxin + H2O + carbon monoxide in the intracellular. MNXR57132_i (EC 1.2.7.4), encoded by MetaCyc_GH4T_5454_MONOMER or MetaCyc_GH4T_5455_MONOMER.
- CoA + a [methyl-Co(III) corrinoid Fe-S protein] + carbon monoxide <=> acetyl-CoA(4-) + a [Co(I) corrinoid Fe-S protein] in the intracellular. MNXR61853_i (EC 2.3.1.169), no gene assigned.
- 5-methyltetrahydrofolate(2-) + a [Co(I) corrinoid Fe-S protein] <=> (6S)-5,6,7,8-tetrahydrofolate + a [methyl-Co(III) corrinoid Fe-S protein] in the intracellular. MNXR20546_i (EC 2.1.1.258), no gene assigned.
- (6S)-5,6,7,8-tetrahydrofolate + N-formylmethionyl-tRNA(fMet) <=> 10-formyltetrahydrofolate(2-) + L-methionyl-tRNA(fMet) in the intracellular. MNXR62026_i (EC 2.1.2.9), encoded by MetaCyc_GH4T_457_MONOMER.
- L-phenylalanine + 10-formyltetrahydrofolate(2-) + dioxygen <=> L-tyrosine zwitterion + 10-formyltetrahydrofolate-4a-carbinolamine: C20H21N7O8 in the intracellular. RXN-13907, encoded by MetaCyc_GH4T_1822_MONOMER.
- 2-iminoacetate + C15815 + L-tyrosine zwitterion <=> 4-methyl-5-(2-phosphonatooxyethyl)thiazole(2-) in the intracellular. R07465, encoded by RHECIAT_PC0000247.
- 4-methyl-5-(2-phosphonatooxyethyl)thiazole(2-) <=> C15815 + 1-deoxy-D-xylulose 5-phosphate(2-) + L-tyrosine zwitterion in the intracellular. R07464, encoded by RHECIAT_PC0000247.
- 2-iminoacetate + 1-deoxy-D-xylulose 5-phosphate(2-) + a thiocarboxy-adenylated-[ThiS-Protein] <=> a ThiS sulfur-carrier protein + 2 H2O + (R,Z)- 2-(2-carboxy-4-methylthiazol-5(2H)-ylidene)ethyl phosphate in the intracellular. MNXR24802_i (EC 2.8.1.10), encoded by MetaCyc_GH4T_4665_MONOMER.
- diphosphate(3-) + a carboxy-adenylated-[ThiS sulfur-carrier protein] <=> a ThiS sulfur-carrier protein + ATP in the intracellular. MNXR24017_i (EC 2.7.7.73), no gene assigned.
- 1-methylthio-xylulose 5-phosphate: C6H11O7PS + 2 H(+) <=> 1-deoxy-D-xylulose 5-phosphate(2-) + methanethiol in the intracellular. RXN-14007, no gene assigned.
- H(+) + acetate + L-methionine zwitterion <=> methanethiol + O-acetyl-L-homoserine zwitterion in the intracellular. O-acetyl-L-homoserine:methanethiol 3-amino-3-carboxypropyltransferase (EC 2.5.1.49, 4.2.99.10), encoded by MetaCyc_GH4T_1646_MONOMER.
- 5,6,7,8-tetrahydrobiopterin + dioxygen + L-phenylalanine <=> 4a-hydroxytetrahydrobiopterin + L-tyrosine zwitterion in the intracellular. L-phenylalanine,tetrahydrobiopterin:oxygen oxidoreductase(4-hydroxylating) (EC 1.14.16.1), encoded by MetaCyc_GH4T_1822_MONOMER.
- 4a-hydroxytetrahydrobiopterin <=> H2O + 7,8-dihydrobiopterin in the intracellular. MNXR37718_i (EC 4.2.1.96), encoded by MetaCyc_GH4T_4216_MONOMER.
- 5,6,7,8-tetrahydrobiopterin + NAD(+) <=> H(+) + NADH(2-) + 7,8-dihydrobiopterin in the intracellular. MNXR37719_i (EC 1.5.1.-), no gene assigned.
- H(+) + NADH(2-) + bicarbonate + propanoyl-CoA <=> CoA + H2O + 2-methyl-3-oxopropanoate + NAD(+) in the intracellular. MNXR61460_i (EC 1.2.1.27), encoded by MetaCyc_GH4T_812_MONOMER.
- H(+) + NADH(2-) + bicarbonate + propanoyl-CoA <=> CoA + H2O + NAD(+) + (S)-methylmalonate semialdehyde in the intracellular. MNXR62331_i (EC 1.2.1.27), no gene assigned.
- (R)-methylmalonate-semialdehyde <=> (S)-methylmalonate semialdehyde in the intracellular. RXN-14056, no gene assigned.
- NAD(+) <=> cyclic ADP-ribose: C15H20N5O13P2 + nicotinamide in the intracellular. RXN-13872, no gene assigned.
- H2O + 3-cyanopyridine <=> nicotinamide in the intracellular. MNXR11688_i (EC 4.2.1.84), encoded by MetaCyc_GH4T_2922_MONOMER or MetaCyc_GH4T_2923_MONOMER.
- cyclic ADP-ribose: C15H20N5O13P2 + H2O <=> ADP-D-ribose + H(+) in the intracellular. RXN-13873, no gene assigned.
- 2 H(+) + NADH(2-) + 4-chlorosalicylate + dioxygen <=> CO(2) + H2O + 4-chlorocatechol + NAD(+) in the intracellular. MNXR24084_i (EC 1.14.13.1), encoded by MetaCyc_GH4T_1992_MONOMER.
- 2 H(+) + NADH(2-) + 5-chlorosalicylate + dioxygen <=> CO(2) + H2O + 4-chlorocatechol + NAD(+) in the intracellular. MNXR24085_i (EC 1.14.13.1), encoded by MetaCyc_GH4T_1992_MONOMER.
- a cis,cis-delta11,23-C42:2-[acp] + a malonyl-[acp] <=> a cis,cis-delta13,25-3-oxo-C44:2-[acp] + CO(2) + holo-[acyl-carrier protein] in the intracellular. MNXR64046_i (EC 2.3.1.179), encoded by MetaCyc_GH4T_1512_MONOMER or MetaCyc_GH4T_2171_MONOMER or MetaCyc_GH4T_2577_MONOMER.
- H(+) + a cis,cis-delta13,25-3-oxo-C44:2-[acp] + NADPH <=> a cis,cis-delta13,25-3-hydroxyC44:2-[acp] + NADP(+) in the intracellular. MNXR64031_i (EC 1.1.1.100), encoded by MetaCyc_GH4T_5034_MONOMER or MetaCyc_GH4T_5061_MONOMER or MetaCyc_GH4T_943_MONOMER or MetaCyc_GH4T_5948_MONOMER or MetaCyc_GH4T_6096_MONOMER or MetaCyc_GH4T_1174_MONOMER or MetaCyc_GH4T_1402_MONOMER or MetaCyc_GH4T_1510_MONOMER or MetaCyc_GH4T_1849_MONOMER or MetaCyc_GH4T_2828_MONOMER or MetaCyc_GH4T_3163_MONOMER or MetaCyc_GH4T_3596_MONOMER or MetaCyc_GH4T_3609_MONOMER or MetaCyc_GH4T_3964_MONOMER or MetaCyc_GH4T_3972_MONOMER or MetaCyc_GH4T_4000_MONOMER or MetaCyc_GH4T_4012_MONOMER.
- 5 H2O + 3 NADP(+) + divinyl protochlorophyllide a <=> 3 H(+) + 3 dioxygen + 3 NADPH + magnesium-protoporphyrin IX 13-monomethyl ester in the intracellular. magnesium-protoporphyrin IX monomethyl ester (oxidative) cyclase (EC 1.14.13.81), encoded by MetaCyc_GH4T_465_MONOMER.
- 2 H(+) + 2 superoxide <=> hydrogen peroxide + dioxygen in the intracellular. superoxide:superoxide oxidoreductase (EC 1.15.1.1), encoded by MetaCyc_GH4T_1294_MONOMER or MetaCyc_GH4T_1467_MONOMER.
- H(+) + N(omega)-hydroxyarginine + CO(2) + succinate(2-) <=> 2-oxoglutarate + dioxygen + L-argininium(1+) in the intracellular. MNXR9564_i (EC 1.14.11.34), no gene assigned.
- H(+) + 2-oxoglutarate + an aminated amine donor <=> L-glutamate + a deaminated amine donor in the intracellular. MNXR62712_i (EC 2.6.1.-), no gene assigned.
- H(+) + an aminated amine donor + vanillin <=> vanillylamine + a deaminated amine donor in the intracellular. MNXR63637_i (EC 2.6.1.-), encoded by MetaCyc_GH4T_4679_MONOMER or MetaCyc_GH4T_4682_MONOMER.
- 2 H(+) + diphosphate(3-) + AMP + glutamyl-queuosine at position 34 of a tRNAAsp <=> ATP + L-glutamate + queuosine at position 34 of a tRNAAsp in the intracellular. MNXR63924_i (EC 2.4.1.-), encoded by MetaCyc_GH4T_4055_MONOMER.
- L-glutamate + N-acetylglutaminylglutamine amide <=> L-glutamine zwitterion + N-acetylglutaminylglutamine in the intracellular. MNXR63001_i, encoded by MetaCyc_GH4T_278_MONOMER or MetaCyc_GH4T_378_MONOMER or MetaCyc_GH4T_3888_MONOMER.
- H(+) + CoA + H2O + N-acetylglutaminylglutamine <=> acetyl-CoA(4-) + 2 L-glutamine zwitterion in the intracellular. MNXR63000_i, no gene assigned.
- CoA + β-ketovaleryl-CoA <=> acetyl-CoA(4-) + propanoyl-CoA in the intracellular. MNXR62625_i (EC 2.3.1.9), encoded by MetaCyc_GH4T_4437_MONOMER or MetaCyc_GH4T_4305_MONOMER.
- diphosphate(3-) + AMP + propanoyl-CoA <=> CoA + ATP + propionate in the intracellular. MNXR62077_i (EC 6.2.1.17), encoded by MetaCyc_GH4T_4406_MONOMER.
- H(+) + ADP + phosphate + (S)-methylmalonyl-CoA <=> ATP + bicarbonate + propanoyl-CoA in the intracellular. MNXR62080_i (EC 6.4.1.3), encoded by MetaCyc_GH4T_2335_MONOMER or MetaCyc_GH4T_2340_MONOMER.
- H(+) + a carboxylated-biotinylated [BCCP dimer] + ADP + phosphate <=> ATP + bicarbonate + a biotinylated [BCCP dimer] in the intracellular. MNXR20175_i (EC 6.3.4.14), encoded by MetaCyc_GH4T_1954_MONOMER or MetaCyc_GH4T_3762_MONOMER.
- oxaloacetate + phosphate <=> bicarbonate + phosphoenolpyruvate in the intracellular. MNXR6776_i (EC 4.1.1.31), encoded by MetaCyc_GH4T_2308_MONOMER.
- H(+) + ADP + phosphate + malonyl-CoA <=> acetyl-CoA(4-) + ATP + bicarbonate in the intracellular. MNXR61852_i (EC 6.4.1.2), encoded by MetaCyc_GH4T_1954_MONOMER or MetaCyc_GH4T_1955_MONOMER or MetaCyc_GH4T_24_MONOMER or MetaCyc_GH4T_4098_MONOMER.